Cardiolipin Biosynthesis CL(14:0/15:1(11Z)/16:1(11Z)/25:1(9Z)) (SMP0007977, PW008835)

Organism: Saccharomyces cerevisiae
Category: Metabolite Pathway / Metabolic

Description
The biosynthesis of cardiolipin (CL) begins in the endoplasmic reticulum. Glycerone phosphate interacts with an NADPH resulting in the release of NADP and glycerol 3-phosphate. Glycerol 3-phosphate reacts with glycerol-3-phosphate O-acyltransferase resulting in the release of 1-acyl-sn-glycerol 3-phosphate (lysophosphatidic acid or LysoPA). The resulting compound reacts with an acyl-CoA via lysophosphatidate acyltransferase, resulting in the release of a phosphatidic acid (PA or 1,2-diacyl-sn-glycerol 3-phosphate). Phosphatidic acid is transported to the mitochondrial outer membrane. Once in, it gets transported into the mitochondrial inner membrane. The phosphatidic acid reacts with cytidine triphosphate through a phosphatidate cytidyltransferase resulting in the release of a CDP-diacylglycerol (CDP-DG). The resulting compound reacts with a glycerol 3-phosphate through a CDP-diacylglycerol-glycerol-3-phosphate 3-phosphatidyltransferase resulting in the release of cytidine monophosphate and phosphatidylglycerophosphate (PGP). PGP reacts with phosphatidylglycerophosphatase GEP4 resulting in the release of phosphatidylglycerol (PG). PG reacts with a CDP-DG through a cardiolipin synthase resulting in the release of CL and cytidine monophosphate. Cardiolipin remodelling begins with the removal of an acyl chain to form 1-monolysocardiolipin (1-MLCL) via the lipase Cld1p. This is followed by the enzyme Taz1p transferring an acyl chain from a phospholipid (e.g. phosphatidylcholine) to reform cardiolipin.

Proteins
Glycerol-3-phosphate O-acyltransferase 2 (GPT2, P36148); Glycerol-3-phosphate O-acyltransferase 1 (SCT1, P32784); acyl-CoA:lyso-phospholipid acyltransferase (ALE1, Q08548); Probable 1-acyl-sn-glycerol-3-phosphate acyltransferase (SLC1, P33333); Lipase 4 (TGL4, P36165); Lysophosphatidic acid:oleoyl-CoA acyltransferase 1 (LOA1, Q06508); Lipase 5 (TGL5, Q12043); CDP-diacylglycerol--glycerol-3-phosphate 3-phosphatidyltransferase (PGS1, P25578); Phosphatidate cytidylyltransferase, mitochondrial (TAM41, P53230); Phosphatidylglycerophosphatase GEP4, mitochondrial (GEP4, P38812); Protein UPS1, mitochondrial (UPS1, Q05776); Mitochondrial distribution and morphology protein 34 (MDM34, P53083); Phosphatidate cytidylyltransferase (CDS1, P38221); Mitochondrial distribution and morphology protein 35 (MDM35, O60200); Maintenance of mitochondrial morphology protein 1 (MMM1, P41800); Mitochondrial distribution and morphology protein 10 (MDM10, P18409); Mitochondrial distribution and morphology protein 12 (MDM12, Q92328); Cardiolipin synthase (CMP-forming) (CRD1, Q07560); lipase Cldp1 (CENPK1137D_3078, N1P9W4); transacylase Taz1p (CENPK1137D_1833, N1NWI7)

Metabolites
(2E)-Hexadecenoyl-CoA; 1-MLCL(0:0/16:0/16:0/16:0); 1-palmitoylglycerol 3-phosphate; 2-MLCL(16:0/16:0/16:0/0:0); CDP-DG(14:0/15:1(11Z)); CDP-DG(16:1(11Z)/25:1(9Z)); CL(14:0/15:1(11Z)/16:1(11Z)/25:1(9Z)); Coenzyme A; Cytidine monophosphate; Cytidine triphosphate; Glycerol 3-phosphate; Glycerone phosphate; Hydrogen Ion; NADP; NADPH; PA(14:0/15:1(11Z)); PG(16:0/16:0); PGP(16:0/16:0); Palmityl-CoA; Phosphate; Pyrophosphate; Water

Reactions
1. Hydrogen Ion + Glycerone phosphate + NADPH => NADP + Glycerol 3-phosphate
2. (2E)-Hexadecenoyl-CoA + Glycerol 3-phosphate => Coenzyme A + 1-palmitoylglycerol 3-phosphate; catalysed by Glycerol-3-phosphate O-acyltransferase (GPT2, SCT1)
3. Palmityl-CoA + 1-palmitoylglycerol 3-phosphate => Coenzyme A + PA(14:0/15:1(11Z)); catalysed by oleoyl-CoA: lysophosphatidate acyltransferase (LOA1, ALE1, TGL4, SLC1, TGL5)
4. Transport: PA(14:0/15:1(11Z)) [Mitochondrial Outer Membrane] => PA(14:0/15:1(11Z)) [Inner Membrane]; transporter: Ups1/Mdm35p heterodimer (UPS1, MDM35)
5. Transport: PA(14:0/15:1(11Z)) [Endoplasmic Reticulum] => PA(14:0/15:1(11Z)) [Mitochondrial Outer Membrane]; transporter: ERMES COMPLEX (MMM1, MDM12, MDM10, MDM34)
6. Cytidine triphosphate + PA(14:0/15:1(11Z)) + Hydrogen Ion => CDP-DG(14:0/15:1(11Z)) + Pyrophosphate; catalysed by Phosphatidate cytidylyltransferase (CDS1, TAM41); EC 2.7.7.41
7. CDP-DG(14:0/15:1(11Z)) + Glycerol 3-phosphate => Cytidine monophosphate + PGP(16:0/16:0) + Hydrogen Ion; catalysed by CDP-diacylglycerol--glycerol-3-phosphate 3-phosphatidyltransferase (PGS1); EC 2.7.8.5
8. Water + PGP(16:0/16:0) => PG(16:0/16:0) + Phosphate; catalysed by Phosphatidylglycerophosphatase GEP4, mitochondrial (GEP4); EC 3.1.3.27
9. PG(16:0/16:0) + CDP-DG(16:1(11Z)/25:1(9Z)) => Cytidine monophosphate + Hydrogen Ion + CL(14:0/15:1(11Z)/16:1(11Z)/25:1(9Z)); catalysed by Cardiolipin synthase (CMP-forming) (CRD1); EC 2.7.8.41
10. CL(14:0/15:1(11Z)/16:1(11Z)/25:1(9Z)) => CL(14:0/15:1(11Z)/16:1(11Z)/25:1(9Z)) (the change is not specified)
11. CL(14:0/15:1(11Z)/16:1(11Z)/25:1(9Z)) => 1-MLCL(0:0/16:0/16:0/16:0); catalysed by lipase Cldp1 (CENPK1137D_3078)
12. 1-MLCL(0:0/16:0/16:0/16:0) => 2-MLCL(16:0/16:0/16:0/0:0)
13. 2-MLCL(16:0/16:0/16:0/0:0) => 2-MLCL(16:0/16:0/16:0/0:0) (the change is not specified)
14. 2-MLCL(16:0/16:0/16:0/0:0) => CL(14:0/15:1(11Z)/16:1(11Z)/25:1(9Z)); catalysed by transacylase Taz1p (CENPK1137D_1833)

References
PMID 8196651, PMID 7961476, PMID 15210723, PMID 7476212, PMID 8789261, PMID 9169874, PMID 11544256, PMID 8196765, PMID 24374639, PMID 7608137, PMID 1332308, PMID 8972579, PMID 8203164